One subsystem of Path2Models BMID000000141876, a genome-scale metabolic model of Mycoplasma agalactiae (strain PG2): 2 reactions and 3 genes.
The model assigns no subsystems; reactions are grouped by the KEGG pathway of their KEGG reaction, so a group may be only a fragment of its pathway. Arrows are two-way because the pipeline did not curate directions.

1. trans-3-Chloro-2-propene-1-ol:NAD+ oxidoreductase, EC 1.1.1.1
   H(+) + NADH(2-) + trans-3-Chloroallyl aldehyde <=> 3-chloroprop-2-en-1-ol + NAD(+)  (intracellular)
   Genes: MAG_RS01435 or MAG_RS02185 or MAG_RS02205

2. cis-3-chloro-2-propene-1-ol:NAD+ oxidoreductase, EC 1.1.1.1
   H(+) + NADH(2-) + cis-3-Chloroallyl aldehyde <=> cis-3-chloroprop-2-en-1-ol + NAD(+)  (intracellular)
   Genes: MAG_RS01435 or MAG_RS02185 or MAG_RS02205

Genes: MAG_RS01435, MAG_RS02185, MAG_RS02205

Subsystem: Chloroalkane and chloroalkene degradation